1234380.3 (emmamglass/Bacterial_Pathogens_GENRE_Database), a genome-scale metabolic model of Cutibacterium acnes C1: subsystems with one or two reactions
The model file names no subsystems; reactions are grouped by the subsystem or pathway that their identifiers have in BiGG, VMH, KEGG or MetaCyc, so a group may be only a fragment of its pathway.
Identifiers like smt:Smal_1682 are KEGG genes, often of other species, which seem to stand in for this genome's matching genes.

- NAD + (R)-3-Hydroxybutanoate ⇌ NADH + Acetoacetate + H+ in the cytosol. 3-Hydroxybutanoate:Nad+ Oxidoreductase, Glyoxysome (EC 1.1.1.30), encoded by smt:Smal_1682.
Subsystem: Synthesis and degradation of ketone bodies

- Plicamycin → 4'-keto-mithramycin + 2 H+ in the cytosol. R09354, encoded by ag:CAK50787.
- 7,9,12-Octaketide intermediate 3 ⇌ Octaketide bicyclic intermediate + H2O in the cytosol. R09305 (EC 4.-.-.-), encoded by aja:AJAP_37585.
Subsystem: Biosynthesis of type II polyketide products

- 3-HSA + FMNH2 + O2 → FMN + 3,4-Dihydroxy-9,10-secoandrosta-1,3,5(10)-triene-9,17-dione + H2O in the cytosol. 3-Hydroxy-9,10-Secoandrosta-1,3,5(10)-Triene-9,17-Dione,Fmnh2:Oxygen Oxidoreductase (EC 1.14.14.12), encoded by rop:ROP_13730.
Subsystem: Steroid degradation

- beta-D-Glucosyl-2-coumarinate + H2O ⇌ 2-Coumarinate + beta-D-Glucose in the cytosol. Beta-D-Glucosyl-2-Coumarinate Glucohydrolase (EC 3.2.1.21), encoded by lxy:O159_27230 or now:GBF35_11770 or noa:BKM31_32915.
- 5-Hydroxyferuloyl-CoA + S-Adenosyl-L-methionine ⇌ Sinapoyl-CoA + S-Adenosyl-homocysteine + H+ in the cytosol. S-Adenosyl-L-Methionine:Caffeoyl-Coa 3-O-Methyltransferase (EC 2.1.1.104), encoded by hyg:AUC43_09705.
Subsystem: Phenylpropanoid biosynthesis

- ATP + CoA + Propionate → Propionyl-CoA + PPi + AMP + H+ in the cytosol. Propionate--Coa Ligase (EC 6.2.1.1, 6.2.1.17), encoded by msv:Mesil_1587 or acij:JS278_01937 or paw:PAZ_c09470 or pra:PALO_06515.
Subsystem: beta-alanine biosynthesis II

- GDP-mannose + Dolichyl phosphate + H+ ⇌ Dolichyl phosphate D-mannose + GDP in the cytosol. GDPmannose:dolichyl-phosphate O-beta-D-mannosyltransferase (EC 2.4.1.83), encoded by dew:DGWBC_0974 or sat:SYN_02391 or pac:PPA1222.
Subsystem: N-Glycan biosynthesis

- Selenide + O-Acetyl-L-serine ⇌ Selenocysteine + Acetate in the cytosol. O3-Acetyl-L-serine acetate-lyase (adding hydrogen sulfide) (EC 2.5.1.47), encoded by pacc:PAC1_05075 or pfla:Pflav_073950.
Subsystem: superpathway of seleno-compound metabolism

- Luteolin 7-O-[beta-D-glucuronosyl-(1->2)-beta-D-glucuronide]-4'-O-beta-D- glucuronide + H2O ⇌ Luteolin 7-O-beta-D-diglucuronide + beta-D-Glucuronic acid in the cytosol. beta-D-glucuronoside glucuronosohydrolase (EC 3.2.1.31), encoded by pac:PPA2333.
Subsystem: Flavone and flavonol biosynthesis

- 4-Dedimethyl-6-dehydro-anhydrotetracycline → 4-Dedimethylamino-4-oxo-anhydrotetracycline in the cytosol. R09197, encoded by kau:B6264_18545.
Subsystem: Tetracycline biosynthesis

- Proansamitocin ⇌ 19-Chloroproansamitocin in the cytosol. R09851, encoded by srw:TUE45_00076.
- ribose-5-phosphate + Aminofructose 6-phosphate ⇌ Iminoerythrose 4-phosphate + Sedoheptulose7-phosphate in the cytosol. 1-deoxy-1-imino-D-erythrose 4-phosphate synthase (EC 2.2.1.1), encoded by apv:Apar_0129 or pac:PPA2318.
Subsystem: Biosynthesis of ansamycins

- (2-Naphthyl)methanol + NAD ⇌ 2-Naphthaldehyde + NADH + H+ in the cytosol. Alcohol:Nad+ Oxidoreductase (EC 1.1.1.1), encoded by wei:EQG49_11970 or lbi:LEPBI_I3293 or reh:H16_B1699 or bul:BW21_1944 or pac:PPA0539 or msg:MSMEI_6651.
- 1-Naphthalenemethanol + NAD ⇌ 1-Naphthaldehyde + NADH + H+ in the cytosol. 1-Hydroxymethylnaphthalene:Nad+ Oxidoreductase (EC 1.1.1.1), encoded by wei:EQG49_11970 or lbi:LEPBI_I3293 or reh:H16_B1699 or bul:BW21_1944 or pac:PPA0539 or msg:MSMEI_6651.
Subsystem: Naphthalene degradation

- Retinol + NAD ⇌ Retinal + NADH + H+ in the cytosol. Retinol Dehydrogenase (EC 1.1.1.1, 1.1.1.105), encoded by wei:EQG49_11970 or lbi:LEPBI_I3293 or reh:H16_B1699 or pac:PPA0539 or msg:MSMEI_6651.
Subsystem: Retinol metabolism

- Phosphoenolpyruvate + Glycerone → Pyruvate + Glycerone-phosphate in the cytosol. Phosphoenolpyruvate:glycerone phosphotransferase (EC 2.7.1.121), encoded by oan:Oant_4071 or pak:HMPREF0675_5008 or lne:FZC33_06400 or tpro:Ga0080559_TMP3676 or agg:C1N71_06580 or parr:EOJ32_14045 or paw:PAZ_c20310 or plap:EAO79_14435 or cut:CUTER_04700 or pak:HMPREF0675_5009.
Subsystem: glycerol degradation V

- 4-Oxobutanoate + NADPH + H+ ⇌ NADP + 4-Hydroxybutanoate in the cytosol. 4-hydroxybutanoate:NADP+ oxidoreductase (EC 1.1.1.-, 1.1.1.co, 1.2.1.16), encoded by pacd:EGX94_12460.
- 4-Hydroxybutanoate + Acetyl-CoA ⇌ 4-Hydroxybutyryl-CoA + Acetate in the cytosol. RXN-8889 (EC 2.8.3.-), encoded by mtp:Mthe_0086.
Subsystem: Butanoate metabolism

- Propanal + NAD + CoA ⇌ NADH + H+ + Propionyl-CoA in the cytosol. Propanal:Nad+ Oxidoreductase (Coa-Acylating) (EC 1.2.1.-, 1.2.1.87), encoded by pak:HMPREF0675_4795.
Subsystem: Xylene degradation

- UDP-N-acetylglucosamine + Undecaprenylphosphate ⇌ Undecaprenyl diphospho N-acetyl-glucosamine + UMP in the cytosol. Udp-N-Acetyl-D-Glucosamine:Undecaprenyl-Phosphate N-Acetyl-D-Glucosamine Phosphotransferase (EC 2.7.8.33), encoded by pac:PPA1248.
Subsystem: enterobacterial common antigen biosynthesis

- Molybdopterin + ATP ⇌ 5'-O-{[({[(5aR,8R,9aR)-2-amino-4-oxo-6-sulfanyl-7-sulfido-3,5,5a,8,9a,10-hexahydro-4H-pyrano[3,2-g]pteridin-8-yl]methoxy}phosphinato)oxy]phosphinato}adenosine + PPi in the cytosol. ATP:molybdopterin adenylyltransferase (EC 2.7.7.75), encoded by acm:AciX9_3605.
- Molybdate + 5'-O-{[({[(5aR,8R,9aR)-2-amino-4-oxo-6-sulfanyl-7-sulfido-3,5,5a,8,9a,10-hexahydro-4H-pyrano[3,2-g]pteridin-8-yl]methoxy}phosphinato)oxy]phosphinato}adenosine + H+ ⇌ Mo-molybdopterin + H2O + AMP in the cytosol. Adenylyl-Molybdopterin:Molybdate Molybdate Transferase (Amp-Forming) (EC 2.10.1.1), encoded by pacc:PAC1_02540 or aai:AARI_04680 or iva:Isova_2221 or lxl:KDY119_02433 or git:C6V83_08510 or pak:HMPREF0675_3546 or tes:BW730_11485.
Subsystem: molybdenum cofactor biosynthesis

- D-fructose-6-phosphate + Glyceraldehyde3-phosphate ⇌ D-Erythrose4-phosphate + D-Xylulose5-phosphate in the cytosol. Transketolase, Putative (EC 2.2.1.1), encoded by apv:Apar_0129 or pac:PPA2318.
- Glycerone-phosphate + D-Erythrose4-phosphate ⇌ Sedoheptulose 1,7-bisphosphate in the cytosol. Sedoheptulose 1,7-Bisphosphate D-Glyceraldehyde-3-Phosphate-Lyase (EC 4.1.2.-, 4.1.2.13), encoded by pacc:PAC1_10325 or pacc:PAC1_10265.
Subsystem: Carbon fixation in photosynthetic organisms

- 3-Hydroxybutanoyl-CoA ⇌ H2O + Crotonyl-CoA in the cytosol. Atech2 (EC 4.2.1.119, 4.2.1.17, 4.2.1.55), encoded by dex:HWD60_13890 or pak:HMPREF0675_4955.
Subsystem: unsaturated, even numbered fatty acid beta-oxidation

- Methyl sulfide + mql7 + H2O ⇌ DMSO + Menaquinol in the cytosol. dimethyl sulfide:menaquinone oxidoreductase (EC 1.8.5.3), encoded by pac:PPA0517 or paw:PAZ_c05430 or pav:TIA2EST22_02570 or pac:PPA0516.
- Decylubiquinone + 2 H2S2O3 ⇌ Decylubiquinol + Tetrathionate in the cytosol. thiosulfate:6-decylubiquinone oxidoreductase (EC 1.8.5.2), encoded by laj:A0128_00405.
Subsystem: Sulfur metabolism

- GM2 + H2O ⇌ N-Acetyl-beta-D-galactosamine + GM3 in the cytosol. N-Acetyl-D-galactosaminyl-(N-acetylneuraminyl)-D-galactosyl-D- glucosylceramide N-acetylhexosaminohydrolase (EC 3.2.1.52), encoded by pac:PPA0066 or psei:GCE65_03260 or gdj:Gdia_1396 or kra:Krad_3733.
Subsystem: Glycosphingolipid biosynthesis - ganglio series

- Chloroacetic acid + H2O ⇌ Cl- + H+ + Glycolate in the cytosol. Chloroacetic acid halidohydrolase (EC 3.8.1.2, 3.8.1.3), encoded by ari:UM93_11285.
Subsystem: Chlorocyclohexane and chlorobenzene degradation

- Ribose ⇌ beta-D-Ribofuranose in the cytosol. D-Ribose Pyranase (EC 5.-.-.-, 5.4.99.-, 5.4.99.62), encoded by pacc:PAC1_00095.
Subsystem: ribose phosphorylation

- Apoprotein + Lipoyl-ACP ⇌ H+ + ACP + Protein N6-(lipoyl)lysine in the cytosol. lipoyl-[acp]:protein N6-lipoyltransferase (EC 2.3.1.181), encoded by pak:HMPREF0675_3761.
- Apoprotein + Octanoyl-ACP ⇌ Protein N6-(octanoyl)lysine + H+ + ACP in the cytosol. octanoyl-[acp]:protein N6-octanoyltransferase (EC 2.3.1.181), encoded by pak:HMPREF0675_3761.
Subsystem: Lipoic acid metabolism

- Phosphate + Acetyl-CoA ⇌ Acetylphosphate + CoA in the cytosol. Acetyl-Coa:Phosphate Acetyltransferase (EC 2.3.1.8), encoded by alb:AEB_P3089.
- Taurine + (5-L-Glutamyl)-peptide ⇌ 5-Glutamyl-taurine + Peptide in the cytosol. (5-L-Glutamyl)-Peptide:Taurine 5-Glutamyltransferase (EC 2.3.2.2), encoded by hpaz:K756_11830.
Subsystem: Taurine and hypotaurine metabolism

- NAD + CoA + 2-Oxoglutarate ⇌ NADH + CO2 + Succinyl-CoA in the cytosol. 2-Oxoglutarate dehydrogenase complex (EC 1.2.1.M9, 1.2.4.2, 1.8.1.4), encoded by pac:PPA1261 or mac:MA_1652 or pax:TIA2EST36_06080 or paw:PAZ_c07410 or dru:Desru_3401.
Subsystem: superpathway of cytosolic glycolysis (plants), pyruvate dehydrogenase and TCA cycle

- NAD + CoA + Pyruvate ⇌ NADH + CO2 + Acetyl-CoA in the cytosol. Pyruvate Dehydrogenase (EC 1.2.1.-, 1.2.1.M10, 1.2.4.1), encoded by pak:HMPREF0675_5145 or mac:MA_1652 or pax:TIA2EST36_06080 or pak:HMPREF0675_5144 or pak:HMPREF0675_5143 or dru:Desru_3401 or pacc:PAC1_05210.
Subsystem: pyruvate fermentation to acetate and lactate I

- 3-Ketolactose + H2O ⇌ 3-Keto-beta-D-galactose + beta-D-Glucose in the cytosol. 3-Ketolactose Hydrolase (EC 3.2.1.23), encoded by alus:STSP2_02529 or pacc:PAC1_08745 or ttm:Tthe_1930.
Subsystem: lactose degradation II

- (E)-3-carboxybut-2-enoyl-CoA + H2O ⇌ L-Citramalyl-CoA in the cytosol. (3S)-citramalyl-CoA hydro-lyase (mesaconyl-C4-CoA-forming) (EC 4.2.1.153), encoded by pac:PPA2185.
- NADP + Propionyl-CoA ⇌ NADPH + H+ + Acrylyl-CoA in the cytosol. Propanoyl-Coa:Nadp+ 2-Oxidoreductase, Nucleus (EC 1.3.1.-, 1.3.1.84), encoded by pses:PSCI_5565.
Subsystem: Carbon fixation pathways in prokaryotes

- Farnesal ⇌ Farnesoic acid in the cytosol. rxn11532, encoded by sld:T261_0279.
Subsystem: Insect hormone biosynthesis

- (2E)-5-Methylhexa-2,4-dienoyl-CoA + H2O ⇌ 3-Hydroxy-5-methylhex-4-enoyl-CoA in the cytosol. 3-hydroxy-5-methylhex-4-enoyl-CoA hydro-lyase (EC 4.2.1.-, 4.2.1.17), encoded by pak:HMPREF0675_4955.
Subsystem: Geraniol degradation

- Demethylphosphinothricin + Acetyl-CoA ⇌ N-Adpt + CoA + H+ in the cytosol. acetyl-CoA:demethylphosphinothricin N-acetyltransferase (EC 2.3.1.-, 2.3.1.183), encoded by svc:STVA_27230.
Subsystem: Phosphonate and phosphinate metabolism

- tRNA + DMAPP ⇌ tRNA containing 6-isopentenyladenosine + PPi in the cytosol. delta2-isopentenyl-diphosphate:tRNA isopentenyltransferase (EC 2.5.1.75), encoded by pac:PPA1019.
Subsystem: Zeatin biosynthesis

- Acrylamide + H2O → Acrylate + NH3 in the cytosol. Acrylamidase (EC 3.5.1.4), encoded by lagg:B0E33_10030 or bsed:DN745_04490 or vei:Veis_0353 or pak:HMPREF0675_5120.
Subsystem: Styrene degradation

- NH3 + Toxopyrimidine → (4-amino-2-methylpyrimidin-5-yl)methanaminium + H2O + H+ in the cytosol. 4-amino-5-aminomethyl-2-methylpyrimidine aminohydrolase (EC 3.5.99.2), encoded by pac:PPA1507.
Subsystem: base-degraded thiamine salvage

- 3-oxoadipate-enol-lactone + H2O ⇌ 3-Oxoadipate + H+ in the cytosol. 4-Carboxymethylbut-3-en-4-olide enol-lactonohydrolase (EC 3.1.1.24), encoded by strt:A8713_02735 or sgs:AVL59_27675 or palk:PSAKL28_38830.
- 4-Carboxymuconolactone → 3-Carboxy-cis,cis-muconate + H+ in the cytosol. 2-Carboxy-2,5-dihydro-5-oxofuran-2-acetate lyase (decyclizing) (EC 5.5.1.2), encoded by pra:PALO_02685.
Subsystem: Benzoate degradation

- FADH2 + (4E,6E,8E,10E,12E,14E,16E,18E,20E)-2,6,10,15,19,23-hexamethyltetracosa-2,4,6,8,10,12,14,16,18,20,22-undecaene → 4,4'-Diaponeurosporene + FAD in the cytosol. 4,4'-Diapophytoene:Fad Oxidoreductase (EC 1.3.8.2), encoded by mgg:MPLG2_2121.
- Dehydrosqualene → 4,4'-Diaponeurosporene + 6 H+ in the cytosol. 4,4'-Diapophytoene:Fad Oxidoreductase (EC 1.3.8.2), encoded by mgg:MPLG2_2121.
Subsystem: Carotenoid biosynthesis

- 2-Oxepanone + H2O → 6-Hydroxyhexanoate + H+ in the cytosol. epsilon-Caprolactone lactonohydrolase (EC 3.1.1.-, 3.1.1.17), encoded by salu:DC74_221.
Subsystem: Caprolactam degradation

- L-Cysteine ⇌ H2S + (2R)-2-azaniumyl-4-{[(2R)-2-azaniumyl-2-carboxylatoethyl]sulfanyl}butanoate in the cytosol. rxn45238_c, no gene assigned.
Subsystem: hydrogen sulfide biosynthesis II (mammalian)

- Pyruvate + L-Tryptophan → L-Alanine in the cytosol. rxn46162_c (EC 2.6.1.99), no gene assigned.
Subsystem: indolmycin biosynthesis

- 11 NADPH + S-Adenosyl-L-methionine + Acetyl-CoA + 18 H+ + 8 Malonyl-CoA → 6 H2O + 11 NADP + 9 CoA + 8 CO2 + S-Adenosyl-homocysteine + Dihydromonacolin L in the cytosol. Acyl-Coa:Malonyl-Coa C-Acyltransferase (Decarboxylating, Oxoacyl- And Enoyl-Reducing, Thioester-Hydrolysing) (EC 2.3.1.161), no gene assigned.
Subsystem: lovastatin biosynthesis

- 2 [N-acetylglucosamine-N-acetylmuramoyl-L-alanyl-D-glutamyl-L-lysyl-(Gly5)-D-alanyl-D-alanine]2 diphospho-undecaprenyl + 3 H2O → N-acetylglucosamine--N-acetylmuramoyl-(tetrapeptide) diphospho-undecaprenol dimer with D,D cross-link (S. aureus) + 4 D-Alanine + Bactoprenyl diphosphate in the cytosol. RXN-11065 (EC 3.4.16.4), no gene assigned.
- 2 [N-acetylglucosamine-N-acetylmuramoyl-L-alanyl-D-glutamyl-L-lysyl-(Gly5)-D-alanyl-D-alanine]2 diphospho-undecaprenyl ⇌ D-Alanine + N-acetylglucosamine--N-acetylmuramoyl-(tetrapeptide) diphospho-undecaprenol dimer with D,D cross-link (S. aureus) in the cytosol. rxn44448_c, no gene assigned.
Subsystem: peptidoglycan biosynthesis II (staphylococci)

- Pyruvate + L-Aspartate4-semialdehyde → 2 H2O + H+ + Dihydrodipicolinate in the cytosol. Dihydrodipicolinic Acid Synthase (EC 4.2.1.52), no gene assigned.
Subsystem: L-lysine biosynthesis I

- Undecaprenyl diphospho N-acetyl-glucosamine + UDP-N-acetyl-D-mannosamine ⇌ N-Acetyl-beta-D-mannosaminyl-1,4-N-acetyl-D- glucosaminyldiphosphoundecaprenol + UDP in the cytosol. Udp-N-Acetyl-D-Mannosamine:N-Acetyl-Beta-D-Glucosaminyldiphosphoundecaprenol Beta-1,4-N-Acetylmannosaminyltransferase (EC 2.4.1.187), no gene assigned.
Subsystem: poly(ribitol phosphate) wall teichoic acid biosynthesis I (B. subtilis)

- L-Alanine → Pyruvate + L-Phenylalanine in the cytosol. rxn48224_c, no gene assigned.
Subsystem: L-phenylalanine degradation III

- L-Cysteine + O-Phospho-L-homoserine → Phosphate + (2R)-2-azaniumyl-4-{[(2R)-2-azaniumyl-2-carboxylatoethyl]sulfanyl}butanoate in the cytosol. CYSPH-RXN (EC 2.5.1.-), no gene assigned.
Subsystem: L-methionine biosynthesis II (plants)

- ADP + H+ → ATP + PAN in the cytosol. type III pantothenate kinase (EC 2.7.1.33), no gene assigned.
Subsystem: superpathway of coenzyme A biosynthesis III (mammals)